Alternate Carbon Metabolism in an organism or community that the file does not name
Subsystem of iECUMN_1333 (pascalaldo/bigg_models_data), a genome-scale metabolic model of an organism or community that the file does not name. It holds 189 reactions and 170 genes.
The model file names no subsystems; reactions are grouped by the subsystem or pathway that their identifiers have in BiGG, VMH, KEGG or MetaCyc, so a group may be only a fragment of its pathway.

reaction | equation | compartment | EC | gene rule | PMID
3-hydroxycinnamate hydroxylase | 3-hydroxycinnamic acid + H+ + NADH + O2 => 2,3-dihydroxicinnamic acid + H2O + NAD+ | cytosol | 1.14.13.127 | ECUMN_0390 | -
2,3-dihydroxycinnamate 1,2-dioxygenase | 2,3-dihydroxicinnamic acid + O2 => H+ + 2-hydroxy-6-ketononatrienedioate | cytosol | 1.13.11.16 | ECUMN_0391 | -
2-hydroxy-6-ketononotrienedioate hydrolase | H2O + 2-hydroxy-6-ketononatrienedioate => Fumarate + H+ + 2-Oxopent-4-enoate | cytosol | 3.7.1.14 | ECUMN_0392 | -
2-oxopent-4-enoate hydratase | H2O + 2-Oxopent-4-enoate => 4-Hydroxy-2-oxopentanoate | cytosol | 4.2.1.80 | ECUMN_0393 | -
4-hydroxy-2-oxopentanoate aldolase | 4-Hydroxy-2-oxopentanoate => Acetaldehyde + Pyruvate | cytosol | 4.1.2, 4.1.2.n4, 4.1.3.39 | ECUMN_0395 | -
aldehyde dehydrogenase (acetaldehyde, NAD) | Acetaldehyde + H2O + NAD+ => Acetate + 2 H+ + NADH | cytosol | 1.2.1.3, 1.2.1.5 | ECUMN_1606 | -
aldehyde dehydrogenase (acetaldehyde, NADP) | Acetaldehyde + H2O + NADP+ => Acetate + 2 H+ + NADPH | cytosol | 1.2.1.-, 1.2.1.4, 1.2.1.5 | ECUMN_4103 | -
2-dehydro-3-deoxy-6-phosphogalactonate aldolase | 2-Dehydro-3-deoxy-D-galactonate 6-phosphate <=> Glyceraldehyde 3-phosphate + Pyruvate | cytosol | 4.1.2.21, 4.1.2.55 | ECUMN_4224 | -
Tagatose-bisphosphate aldolase | D-Tagatose 1,6-biphosphate <=> Dihydroxyacetone phosphate + Glyceraldehyde 3-phosphate | cytosol | 4.1.2.40 | (ECUMN_3614 and ECUMN_3621) or (ECUMN_2427 and ECUMN_2428) | -
L-fuculose 1-phosphate aldolase | L-Fuculose 1-phosphate <=> Dihydroxyacetone phosphate + L-Lactaldehyde | cytosol | 4.1.2.17 | ECUMN_3129 | -
glycerol-3-phosphate dehydrogenase (NADP) | Glycerol 3-phosphate + NADP+ <=> Dihydroxyacetone phosphate + H+ + NADPH | cytosol | 1.1.1.94 | ECUMN_4125 | -
Rhamnulose-1-phosphate aldolase | L-Rhamnulose 1-phosphate <=> Dihydroxyacetone phosphate + L-Lactaldehyde | cytosol | 4.1.2.19 | ECUMN_4430 | -
lactaldehyde dehydrogenase | H2O + L-Lactaldehyde + NAD+ => 2 H+ + L-Lactate + NADH | cytosol | 1.2.1.22 | ECUMN_1663 | -
lacaldehyde reductase (S-propane-1,2-diol forming) | H+ + L-Lactaldehyde + NADH <=> (S)-Propane-1,2-diol + NAD+ | cytosol | 1.1.1.77 | ECUMN_3128 | -
Propanediol dehydratase | (S)-Propane-1,2-diol => H2O + Propanal | cytosol | 4.2.1.28 | ECUMN_2337 and ECUMN_2336 and ECUMN_2338 | -
aldehyde dehydrogenase (propanal, NADP) | H2O + NADP+ + Propanal => 2 H+ + NADPH + Propionate (n-C3:0) | cytosol | - | ECUMN_4103 | -
acetate-CoA ligase (ADP-forming) | ATP + CoA + Propionate (n-C3:0) => ADP + Phosphate + Propanoyl-CoA | cytosol | 6.2.1.13 | ECUMN_4605 | -
2-methylcitrate synthase | H2O + Oxaloacetate + Propanoyl-CoA => 2-Methylcitrate + CoA + H+ | cytosol | 2.3.3.5 | ECUMN_0376 | -
2-methylcitrate dehydratase | 2-Methylcitrate => cis-2-Methylaconitate + H2O | cytosol | 4.2.1.79 | ECUMN_0377 | -
2-methylisocitrate dehydratase | cis-2-Methylaconitate + H2O <=> methylisocitrate | cytosol | 4.2.1.99 | ECUMN_0115 | -
methylisocitrate lyase | methylisocitrate <=> Pyruvate + Succinate | cytosol | 4.1.3.30 | ECUMN_0375 | -
Propanoyl-CoA: succinate CoA-transferase | Propanoyl-CoA + Succinate => Propionate (n-C3:0) + Succinyl-CoA | cytosol | 2.8.3.1 | ECUMN_3264 | -
Propionate kinase | ADP + Propanoyl phosphate <=> ATP + Propionate (n-C3:0) | cytosol | 2.7.2.15 | ECUMN_3599 | -
Methylmalonyl-CoA mutase | Succinyl-CoA => (S)-Methylmalonyl-CoA | cytosol | - | ECUMN_3261 | -
Methylmalonyl-CoA decarboxylase | H+ + (S)-Methylmalonyl-CoA => CO2 + Propanoyl-CoA | cytosol | 4.1.1.41, 4.1.1.9 | ECUMN_3263 | -
Phosphate acetyltransferase | Phosphate + Propanoyl-CoA => CoA + Propanoyl phosphate | cytosol | 2.3.1.222, 2.3.1.8 | ECUMN_2636 | -
Methylmalonyl CoA mutase | Succinyl-CoA => R Methylmalonyl CoA | cytosol | 5.4.99.2 | ECUMN_3261 | -
S-Propane-1,2-diol facilitated transport | (S)-Propane-1,2-diol [extracellular space] <=> (S)-Propane-1,2-diol [cytosol] | several | - | ECUMN_2333 | -
3-(3-hydroxy-phenyl)propionate hydroxylase | 3-(3-hydroxy-phenyl)propionate + H+ + NADH + O2 => 3-(2,3-Dihydroxyphenyl)propanoate + H2O + NAD+ | cytosol | 1.14.13.127 | ECUMN_0390 | -
2,3-dihydroxypheylpropionate 1,2-dioxygenase | 3-(2,3-Dihydroxyphenyl)propanoate + O2 => H+ + 2-Hydroxy-6-oxonona-2,4-diene-1,9-dioate | cytosol | 1.13.11.16 | ECUMN_0391 | -
2-hydroxy-6-ketonona-2,4-dienedioic acid hydrolase | H2O + 2-Hydroxy-6-oxonona-2,4-diene-1,9-dioate => H+ + 2-Oxopent-4-enoate + Succinate | cytosol | 3.7.1.14 | ECUMN_0392 | -
arabinose-5-phosphate isomerase | D-Ribulose 5-phosphate <=> D-Arabinose 5-phosphate | cytosol | 5.3.1.13 | ECUMN_3677 or ECUMN_3029 | -
alpha-amylase | 1,4-alpha-D-glucan => Maltohexaose | cytosol | - | ECUMN_2219 | -
Amylomaltase (maltohexaose) | Maltose + Maltohexaose => D-Glucose + Maltoheptaose | cytosol | 2.4.1.25 | ECUMN_3875 | -
D-glucose O-acetyltransferase | Acetyl-CoA + D-Glucose <=> 6-Acetyl-D-glucose + CoA | cytosol | 2.3.1.79 | ECUMN_0498 | -
xylose isomerase | D-Glucose <=> D-Fructose | cytosol | 5.3.1.5 | ECUMN_4076 | -
hexokinase (D-fructose:ATP) | ATP + D-Fructose => ADP + D-Fructose 6-phosphate + H+ | cytosol | 2.7.1.1, 2.7.1.4 | ECUMN_0432 | -
D-fructose 6-phosphate phosphatase | D-Fructose 6-phosphate + H2O => D-Fructose + Phosphate | cytosol | - | ECUMN_1010 | -
mannitol-1-phosphate 5-dehydrogenase | D-Mannitol 1-phosphate + NAD+ <=> D-Fructose 6-phosphate + H+ + NADH | cytosol | 1.1.1.17 | ECUMN_4111 | -
mannose-6-phosphate isomerase | D-Mannose 6-phosphate <=> D-Fructose 6-phosphate | cytosol | 5.3.1.8 | ECUMN_1902 | -
sorbitol-6-phosphate dehydrogenase | NAD+ + D-Sorbitol 6-phosphate <=> D-Fructose 6-phosphate + H+ + NADH | cytosol | 1.1.1.140 | ECUMN_3026 | -
Maltodextrin glucosidase (maltoheptaose) | H2O + Maltoheptaose => D-Glucose + Maltohexaose | cytosol | 3.2.1.20 | ECUMN_0440 | -
Maltodextrin glucosidase (maltohexaose) | H2O + Maltohexaose => D-Glucose + Maltopentaose | cytosol | 3.2.1.20 | ECUMN_0440 | -
Amylomaltase (maltopentaose) | Maltose + Maltopentaose => D-Glucose + Maltohexaose | cytosol | 2.4.1.25 | ECUMN_3875 | -
Maltodextrin phosphorylase (maltohexaose) | Maltohexaose + Phosphate <=> D-Glucose 1-phosphate + Maltopentaose | cytosol | 2.4.1.1 | ECUMN_3876 | -
Maltodextrin phosphorylase (maltopentaose) | Maltopentaose + Phosphate <=> D-Glucose 1-phosphate + Maltotetraose | cytosol | 2.4.1.1 | ECUMN_3876 | -
Maltodextrin phosphorylase (maltoheptaose) | Maltoheptaose + Phosphate <=> D-Glucose 1-phosphate + Maltohexaose | cytosol | 2.4.1.1 | ECUMN_3876 | -
phosphoglucomutase | D-Glucose 1-phosphate <=> D-Glucose 6-phosphate | cytosol | 5.4.2.2, 5.4.2.5, 5.4.2.8 | ECUMN_3015 or ECUMN_0774 | -
alpha,alpha-trehalose-phosphate synthase (UDP-forming) | D-Glucose 6-phosphate + UDPglucose => H+ + alpha,alpha'-Trehalose 6-phosphate + UDP | cytosol | 2.4.1.15 | ECUMN_2191 | -
trehalose-6-phosphate hydrolase | H2O + alpha,alpha'-Trehalose 6-phosphate => D-Glucose 6-phosphate + D-Glucose | cytosol | 3.2.1.122, 3.2.1.93 | ECUMN_4772 | -
trehalose-phosphatase | H2O + alpha,alpha'-Trehalose 6-phosphate => Phosphate + Trehalose | cytosol | 3.1.3.12 | ECUMN_2192 | -
alpha,alpha-trehalase | H2O + Trehalose => 2 D-Glucose | cytosol | 3.2.1.28 | ECUMN_4020 | -
UDPglucose--hexose-1-phosphate uridylyltransferase | alpha-D-Galactose 1-phosphate + UDPglucose <=> D-Glucose 1-phosphate + UDPgalactose | cytosol | 2.7.7.12 | ECUMN_0842 | -
UDPglucose 4-epimerase | UDPglucose <=> UDPgalactose | cytosol | 5.1.3.2 | ECUMN_0843 | -
Amylomaltase (maltotetraose) | Maltose + Maltotetraose => D-Glucose + Maltopentaose | cytosol | 2.4.1.25 | ECUMN_3875 | -
Maltodextrin glucosidase (maltopentaose) | H2O + Maltopentaose => D-Glucose + Maltotetraose | cytosol | 3.2.1.20, 3.2.1.74 | ECUMN_0440 | -
Maltodextrin glucosidase (maltotetraose) | H2O + Maltotetraose => D-Glucose + Maltotriose | cytosol | - | ECUMN_0440 | -
Amylomaltase (maltotriose) | Maltose + Maltotriose => D-Glucose + Maltotetraose | cytosol | 2.4.1.25 | ECUMN_3875 | -
Maltodextrin glucosidase (maltotriose) | H2O + Maltotriose => D-Glucose + Maltose | cytosol | 3.2.1.20 | ECUMN_0440 | -
maltose O-acetyltransferase | Acetyl-CoA + Maltose <=> Acetyl-maltose + CoA | cytosol | 2.3.1.79 | ECUMN_0498 | -
alpha-amylase (periplasm) | 1,4-alpha-D-glucan => Maltohexaose | periplasm | - | ECUMN_4084 | -
Arbutin 6-phosphate glucohydrolase | Arbutin 6-phosphate + H2O => D-Glucose 6-phosphate + Hydroquinone | cytosol | 3.2.1.86 | ECUMN_3243 | -
acetyl-CoA:acetoacetyl-CoA transferase | Acetoacetate + Acetyl-CoA => Acetoacetyl-CoA + Acetate | cytosol | 2.8.3.8, 2.8.3.9 | ECUMN_2559 and ECUMN_2560 | -
N-acetylmuramate 6-phosphate hydrolase | N-acetylmuramate 6-phosphate + H2O => N-Acetyl-D-glucosamine 6-phosphate + D-Lactate | cytosol | 4.2.1.126 | ECUMN_2749 | -
N-acetylglucosamine-6-phosphate deacetylase | N-Acetyl-D-glucosamine 6-phosphate + H2O => Acetate + D-Glucosamine 6-phosphate | cytosol | 3.5.1.25 | ECUMN_0762 | -
glucosamine-6-phosphate deaminase | D-Glucosamine 6-phosphate + H2O => D-Fructose 6-phosphate + Ammonium | cytosol | 3.5.99.6 | ECUMN_0763 | -
N-acetylmannosamine 6-phosphate epimerase | N-Acetyl-D-mannosamine 6-phosphate <=> N-Acetyl-D-glucosamine 6-phosphate | cytosol | 5.1.3.9 | ECUMN_3697 | -
N-Acetylneuraminate lyase | N-Acetylneuraminate => N-Acetyl-D-mannosamine + Pyruvate | cytosol | 4.1.3.3 | ECUMN_3699 | -
N-acetyl-D-mannosamine kinase | N-Acetyl-D-mannosamine + ATP => N-Acetyl-D-mannosamine 6-phosphate + ADP + H+ | cytosol | 2.7.1.60 | ECUMN_3696 | -
adenosine hydrolase | Adenosine + H2O => Adenine + D-Ribose | cytosol | 3.2.2.1, 3.2.2.7, 3.2.2.8 | ECUMN_0031 | -
ribokinase | ATP + D-Ribose => ADP + H+ + alpha-D-Ribose 5-phosphate | cytosol | 2.7.1.15 | ECUMN_4282 | -
phosphopentomutase | alpha-D-Ribose 1-phosphate <=> alpha-D-Ribose 5-phosphate | cytosol | 5.4.2, 5.4.2.2, 5.4.2.7 | ECUMN_3837 or ECUMN_5007 | -
ribose 5-phosphate phosphatase | H2O + alpha-D-Ribose 5-phosphate => Phosphate + D-Ribose | cytosol | - | ECUMN_1010 | -
alcohol dehydrogenase (glycerol) | D-Glyceraldehyde + H+ + NADH <=> Glycerol + NAD+ | cytosol | 1.1.1.21, 1.1.1.72 | ECUMN_0399 | -
Glycerol dehydrogenase | Glycerol + NAD+ => Dihydroxyacetone + H+ + NADH | cytosol | 1.1.1.6 | ECUMN_4477 | -
Dihydroxyacetone phosphotransferase | Dihydroxyacetone + Phosphoenolpyruvate => Dihydroxyacetone phosphate + Pyruvate | cytosol | 2.7.1.121 | ECUMN_1496 and ECUMN_1495 and ECUMN_1494 and ECUMN_2737 and ECUMN_2738 | -
glycerol kinase | ATP + Glycerol => ADP + Glycerol 3-phosphate + H+ | cytosol | 2.7.1.30 | ECUMN_4454 | -
glycerol-3-phosphatase | Glycerol 3-phosphate + H2O => Glycerol + Phosphate | cytosol | 3.1.3.2, 3.1.3.21 | ECUMN_1010 | -
aldehyde dehydrogenase (butanal, NAD) | Butanal + H2O + NAD+ => Butyrate (n-C4:0) + 2 H+ + NADH | cytosol | - | - | -
Acetyl-CoA:butyrate-CoA transferase | Acetyl-CoA + Butyrate (n-C4:0) => Acetate + Butanoyl-CoA | cytosol | 2.8.3.8 | ECUMN_2559 and ECUMN_2560 | -
allantoate amidohydrolase | Allantoate + 2 H2O + 2 H+ => CO2 + 2 Ammonium + (-)-Ureidoglycolate | cytosol | 3.5.3.9 | ECUMN_0556 | -
ureidoglycolate dehydrogenase | NAD+ + (-)-Ureidoglycolate => H+ + NADH + Oxalureate | cytosol | 1.1.1.154, 1.1.1.350 | ECUMN_0557 | -
altronate hydrolase | D-Altronate => 2-Dehydro-3-deoxy-D-gluconate + H2O | cytosol | 4.2.1.7 | ECUMN_3575 | -
2-dehydro-3-deoxygluconokinase | 2-Dehydro-3-deoxy-D-gluconate + ATP => 2-Dehydro-3-deoxy-D-gluconate 6-phosphate + ADP + H+ | cytosol | 2.7.1.178, 2.7.1.45 | ECUMN_4028 | -
L-arabinose isomerase | L-Arabinose <=> L-Ribulose | cytosol | 5.3.1.4, 5.3.1.5 | ECUMN_0063 | -
L-ribulokinase (L-ribulose) | ATP + L-Ribulose => ADP + H+ + L-Ribulose 5-phosphate | cytosol | 2.7.1.16 | ECUMN_0064 | -
L-ribulose-phosphate 4-epimerase | L-Ribulose 5-phosphate <=> D-Xylulose 5-phosphate | cytosol | 5.1.3.4 | ECUMN_4731 or ECUMN_4096 or ECUMN_0062 | -
L-ascorbate 6-phosphate lactonase | L-ascorbate-6-phosphate + H2O => 3-keto-L-gulonate-6-phosphate + H+ | cytosol | 3.1.1, 3.1.1.- | ECUMN_4725 | -
3-keto-L-gulonate 6-phosphate decarboxylase | 3-keto-L-gulonate-6-phosphate + H+ => CO2 + L-Xylulose 5-phosphate | cytosol | 4.1.1.85 | ECUMN_4729 or ECUMN_4094 | -
L-xylulose 5-phosphate 3-epimerase | L-Xylulose 5-phosphate => L-Ribulose 5-phosphate | cytosol | 5.-.-.-, 5.1.3.22 | ECUMN_4730 | -
Cinnamate dioxygenase | trans-Cinnamate + H+ + NADH + O2 => cis-3-(3-carboxyethenyl)-3,5-cyclohexadiene-1,2-diol + NAD+ | cytosol | 1.14.12.19 | ECUMN_2858 and ECUMN_2859 and ECUMN_2860 and ECUMN_2862 | -
2,3-dihydroxycinnamate dehydrogenase | cis-3-(3-carboxyethenyl)-3,5-cyclohexadiene-1,2-diol + NAD+ => 2,3-dihydroxicinnamic acid + H+ + NADH | cytosol | 1.3.1.87 | ECUMN_2861 | -
Cytidine hydrolase | Cytidine + H2O => Cytosine + D-Ribose | cytosol | 3.2.2.3, 3.2.2.8 | ECUMN_2498 or ECUMN_0745 or ECUMN_0031 | -
2,3-diaminopropionate amonnia lyase | 2,3-diaminopropionate + H2O => 2 Ammonium + Pyruvate | cytosol | 4.3.1.15 | ECUMN_3214 | -
diacetylchitobiose-6-phosphate hydrolase | diacetylchitobiose-6-phosphate + H2O => N-Acetyl-D-glucosamine 6-phosphate + N-Acetyl-D-glucosamine | cytosol | - | ECUMN_2023 | -
dihydropteridine reductase | 6,7-Dihydropteridine + 3 H+ + NADPH => NADP+ + 5,6,7,8-tetrahydropteridine | cytosol | 1.5.1.34 | ECUMN_0668 | - Closed in the default model.
dihydropteridine reductase (NADH) | 6,7-Dihydropteridine + 3 H+ + NADH => NAD+ + 5,6,7,8-tetrahydropteridine | cytosol | 1.5.1.34 | ECUMN_0668 | - Closed in the default model.
2,5-diketo-D-gluconate reductase | 2,5-diketo-D-gluconate + H+ + NADPH => 2-Dehydro-L-gulonate + NADP+ | cytosol | - | ECUMN_0204 or ECUMN_3496 | -
2-Dehydro-L-gulonate reductase to gluconate (NADH) | 2-Dehydro-L-gulonate + H+ + NADH => D-Gluconate + NAD+ | cytosol | - | ECUMN_4065 | -
5-dehydro-D-gluconate reductase | 5-Dehydro-D-gluconate + H+ + NADPH <=> D-Gluconate + NADP+ | cytosol | 1.1.1, 1.1.1.69 | ECUMN_4798 | -
gluconokinase | ATP + D-Gluconate => 6-Phospho-D-gluconate + ADP + H+ | cytosol | 2.7.1.12 | ECUMN_4800 or ECUMN_3900 | -
2-Dehydro-L-gulonate reductase to gluconate (NADPH) | 2-Dehydro-L-gulonate + H+ + NADPH => D-Gluconate + NADP+ | cytosol | - | ECUMN_4065 | -
2-dehydro-L-gulonate reductase (NADH) | 2-Dehydro-L-gulonate + H+ + NADH => L-Idonate + NAD+ | cytosol | - | ECUMN_4065 | -
L-idonate 5-dehydrogenase | 5-Dehydro-D-gluconate + H+ + NADH <=> L-Idonate + NAD+ | cytosol | 1.1.1.264, 1.1.1.366 | ECUMN_4799 | -
2-dehydro-L-gulonate reductase (NADPH) | 2-Dehydro-L-gulonate + H+ + NADPH => L-Idonate + NADP+ | cytosol | - | ECUMN_4065 | -
2,5-diketo-D-gluconate reductase (NADH) | 2,5-diketo-D-gluconate + H+ + NADH => 5-Dehydro-D-gluconate + NAD+ | cytosol | - | ECUMN_4065 | -
L-indonate 5-dehydrogenase (NADP) | 5-Dehydro-D-gluconate + H+ + NADPH => L-Idonate + NADP+ | cytosol | 1.1.1.264 | ECUMN_4799 | -
2,5-diketo-D-gluconate reductase (NADPH) | 2,5-diketo-D-gluconate + H+ + NADPH => 5-Dehydro-D-gluconate + NADP+ | cytosol | 1.1.1, 1.1.1.215 | ECUMN_4065 | -
2,3 dioxo-L-gulonate reductase | 2,3-Dioxo-L-gulonate + H+ + NADH => 3-Dehydro-L-gulonate + NAD+ | cytosol | 1.1.1.130 | ECUMN_4088 | -
3-keto-L-gulonate kinase | 3-Dehydro-L-gulonate + ATP => 3-keto-L-gulonate-6-phosphate + ADP + H+ | cytosol | 2.7.1.53 | ECUMN_4093 | -
L-fucose isomerase | L-Fucose <=> L-fuculose | cytosol | 5.3.1.3 | ECUMN_3131 | -
L-fuculokinase | ATP + L-fuculose => ADP + L-Fuculose 1-phosphate + H+ | cytosol | 2.7.1.51 | ECUMN_3132 | -
fructose-1-phosphate kinase | ATP + D-Fructose 1-phosphate => ADP + D-Fructose 1,6-bisphosphate + H+ | cytosol | 2.7.1.56 | ECUMN_2504 | -
glycerol-2-phosphate phosphatase | Glycerol 2-phosphate + H2O => Glycerol + Phosphate | cytosol | 3.1.3.19 | ECUMN_2853 | -
glycerol 2-phosphate phosphatase (periplasmic) | Glycerol 2-phosphate + H2O => Glycerol + Phosphate | periplasm | 3.1.3.19 | ECUMN_4591 | -
galactarate dehydratase | D-Galactarate => 5-Dehydro-4-deoxy-D-glucarate + H2O | cytosol | 4.2.1.42 | ECUMN_3610 | -
5-dehydro-4-deoxyglucarate aldolase | 5-Dehydro-4-deoxy-D-glucarate => 2-Hydroxy-3-oxopropanoate + Pyruvate | cytosol | 4.1.2.20 | ECUMN_3608 | -
hydroxypyruvate isomerase | Hydroxypyruvate <=> 2-Hydroxy-3-oxopropanoate | cytosol | 5.3.1.22 | ECUMN_0549 | -
tartronate semialdehyde reductase | 2-Hydroxy-3-oxopropanoate + H+ + NADH <=> (R)-Glycerate + NAD+ | cytosol | 1.1.1, 1.1.1.60 | ECUMN_0550 or ECUMN_3607 | -
L-galactonate oxidoreductase | L-Galactonate + NAD+ => H+ + NADH + D-Tagaturonate | cytosol | 1.1.1. | ECUMN_4981 | -
glucuronate isomerase (D-galacturonate) | D-Galacturonate <=> D-Tagaturonate | cytosol | 5.3.1.12 | ECUMN_3576 | -
tagaturonate reductase | D-Altronate + NAD+ <=> H+ + NADH + D-Tagaturonate | cytosol | 1.1.1.58 | ECUMN_1789 | -
galactonate dehydratase | D-Galactonate => 2-Dehydro-3-deoxy-D-galactonate + H2O | cytosol | 4.2.1.140, 4.2.1.6 | ECUMN_4223 | -
2-dehydro-3-deoxygalactonokinase | 2-Dehydro-3-deoxy-D-galactonate + ATP => 2-Dehydro-3-deoxy-D-galactonate 6-phosphate + ADP + H+ | cytosol | 2.7.1.178, 2.7.1.58 | ECUMN_4225 | -
aldose-1-epimerase | beta D-Galactose => D-Galactose | periplasm | 5.1.3.3 | ECUMN_0840 | -
a-galactosidase (melibiose) | H2O + Melibiose => D-Galactose + D-Glucose | cytosol | 3.2.1.22 | ECUMN_4651 | -
galactokinase | ATP + D-Galactose <=> ADP + alpha-D-Galactose 1-phosphate + H+ | cytosol | 2.7.1.6 | ECUMN_2381 or ECUMN_0841 | -
glucarate dehydratase | D-Glucarate => 5-Dehydro-4-deoxy-D-glucarate + H2O | cytosol | 4.2.1.40 | ECUMN_3117 or ECUMN_3116 | -
Galactitol-1-phosphate dehydrogenase | Galactitol 1-phosphate + NAD+ <=> H+ + NADH + D-Tagatose 6-phosphate | cytosol | 1.1.1.251, 1.1.1. | ECUMN_2423 | -
Phosphofructokinase | ATP + D-Tagatose 6-phosphate => ADP + H+ + D-Tagatose 1,6-biphosphate | cytosol | 2.7.1.11, 2.7.1.144, 2.7.1.56 | ECUMN_4444 | -
glucuronate isomerase (D-glucuronate) | D-Glucuronate <=> D-Fructuronate | cytosol | 5.3.1.12 | ECUMN_3576 | -
Mannonate oxidoreductase | D-Mannonate + NAD+ <=> D-Fructuronate + H+ + NADH | cytosol | 1.1.1.57 | ECUMN_4931 | -
Hydroxypyruvate reductase (NADH) | H+ + Hydroxypyruvate + NADH => (R)-Glycerate + NAD+ | cytosol | 1.1.1.26, 1.1.1.29, 1.1.1.81 | ECUMN_1207 or ECUMN_4065 | -
Hydroxypyruvate reductase (NADPH) | H+ + Hydroxypyruvate + NADPH => (R)-Glycerate + NADP+ | cytosol | 1.1.1, 1.1.1.79, 1.1.1.81 | ECUMN_1207 or ECUMN_4065 | -
Acetyl-CoA:hexanoate-CoA transferase | Acetyl-CoA + Hexanoate (n-C6:0) => Acetate + Hexanoyl-CoA (n-C6:0CoA) | cytosol | 2.8.3.8 | ECUMN_2559 and ECUMN_2560 | -
b-galactosidase | H2O + Lactose => D-Galactose + D-Glucose | cytosol | 3.2.1.108, 3.2.1.23 | ECUMN_0387 | -
b-galactosidase | H2O + Lactose => D-Galactose + D-Glucose | periplasm | 3.2.1.108, 3.2.1.23 | ECUMN_2466 | -
Lyxose isomerase | L-Lyxose => L-Xylulose | cytosol | 5.3.1.- | ECUMN_4431 | -
L-xylulokinase | ATP + L-Xylulose => ADP + H+ + L-Xylulose 5-phosphate | cytosol | 2.7.1.53 | ECUMN_0064 or ECUMN_4093 | -
malate decarboxylating oxidoreductase (decarboxylating) | D-Malate + NAD+ => CO2 + NADH + Pyruvate | cytosol | 1.1.1.83 | ECUMN_2090 | -
D-mannonate hydrolyase | D-Mannonate => 2-Dehydro-3-deoxy-D-gluconate + H2O | cytosol | 4.2.1.8 | ECUMN_4930 | -
2-Oxobutanoate formate lyase | 2-Oxobutanoate + CoA => Formate + Propanoyl-CoA | cytosol | 2.3.1, 2.3.1.54 | ((ECUMN_1095 and ECUMN_1096) and ECUMN_2904) or (ECUMN_1095 and ECUMN_1096) or (ECUMN_1095 and ECUMN_3598) | -
Formyl-CoA Transferase | Formyl-CoA + Oxalate <=> Formate + Oxalyl-CoA | cytosol | 2.8.3.16 | ECUMN_2703 | -
Oxalyl-CoA decarboxylase | H+ + Oxalyl-CoA => CO2 + Formyl-CoA | cytosol | 4.1.1.8 | ECUMN_2702 | -
Phosphoglycolate phosphatase | 2-Phosphoglycolate + H2O => Glycolate + Phosphate | cytosol | 3.1.3.18 | ECUMN_3843 | -
Glycolate oxidase | Glycolate + Ubiquinone-8 => Glyoxylate + Ubiquinol-8 | cytosol | - | ECUMN_3455 and ECUMN_3453 and ECUMN_3454 | -
Glycolate oxidase | Glycolate + Menaquinone 8 => Glyoxylate + Menaquinol 8 | cytosol | - | ECUMN_3455 and ECUMN_3453 and ECUMN_3454 | -
Glycolate oxidase | 2-Demethylmenaquinone 8 + Glycolate => 2-Demethylmenaquinol 8 + Glyoxylate | cytosol | - | ECUMN_3455 and ECUMN_3453 and ECUMN_3454 | -
Phytase (periplasm) | 6 H2O + myo-Inositol hexakisphosphate => myo-Inositol + 6 Phosphate | periplasm | - | ECUMN_1170 | -
phosphomannomutase | D-Mannose 1-phosphate <=> D-Mannose 6-phosphate | cytosol | 5.4.2.8 | ECUMN_2384 | -
mannose 6-phosphate phosphatase | H2O + D-Mannose 6-phosphate => D-Mannose + Phosphate | cytosol | - | ECUMN_1010 | -
hexokinase (D-mannose:ATP) | ATP + D-Mannose => ADP + H+ + D-Mannose 6-phosphate | cytosol | 2.7.1.1, 2.7.1.7 | - | -
phosphopentomutase 2 (deoxyribose) | 2-Deoxy-D-ribose 1-phosphate <=> 2-Deoxy-D-ribose 5-phosphate | cytosol | 5.4.2.7 | ECUMN_5007 | -
deoxyribose-phosphate aldolase | 2-Deoxy-D-ribose 5-phosphate => Acetaldehyde + Glyceraldehyde 3-phosphate | cytosol | 4.1.2.4 | ECUMN_5005 | -
Phenylpropanoate Dioxygenase | H+ + NADH + O2 + Phenylpropanoate => cis-3-(3-carboxyethyl)-3,5-cyclohexadiene-1,2-diol + NAD+ | cytosol | 1.14.12.19 | ECUMN_2858 and ECUMN_2859 and ECUMN_2860 and ECUMN_2862 | -
2,3-dihydroxyphenylpropionate dehydrogenase | cis-3-(3-carboxyethyl)-3,5-cyclohexadiene-1,2-diol + NAD+ => 3-(2,3-Dihydroxyphenyl)propanoate + H+ + NADH | cytosol | 1.3.1.87 | ECUMN_2861 | -
ribose 1-phosphokinase | ATP + alpha-D-Ribose 1-phosphate => ADP + H+ + D-Ribose 1,5-bisphosphate | cytosol | - | - | -
ribose-1,5-bisphosphokinase | ATP + D-Ribose 1,5-bisphosphate => ADP + 5-Phospho-alpha-D-ribose 1-diphosphate | cytosol | 2.7.4.23 | ECUMN_4626 | -
ribose 5-phosphate phosphatase | H2O + alpha-D-Ribose 5-phosphate => Phosphate + D-Ribose | periplasm | - | ECUMN_4591 | -
L-rhamnose isomerase | L-Rhamnose <=> L-Rhamnulose | cytosol | 5.3.1.14 | ECUMN_4431 | -
rhamnulokinase | ATP + L-Rhamnulose => ADP + H+ + L-Rhamnulose 1-phosphate | cytosol | 2.7.1.5 | ECUMN_4432 | -
L(+)-tartrate dehydratase | L-tartrate => H2O + Oxaloacetate | cytosol | 4.2.1.32 | ECUMN_3544 and ECUMN_3545 | -
Taurine dioxygenase | 2-Oxoglutarate + O2 + Taurine => Aminoacetaldehyde + CO2 + H+ + Sulfite + Succinate | cytosol | 1.14.11.17 | ECUMN_0408 | -
alpha,alpha-trehalase (periplasm) | H2O + Trehalose => 2 D-Glucose | periplasm | 3.2.1.28 | ECUMN_1493 | -
UDP-N-acetyl-D-galactosamine pyrophosphohydrolase (periplasm) | H2O + UDP-N-acetyl-D-galactosamine => N-Acetyl-D-galactosamine 1-phosphate + 2 H+ + UMP | periplasm | 3.6.1.45 | ECUMN_0519 | -
N-acetyl-D-galactosamine 1-phosphatase (periplasm) | N-Acetyl-D-galactosamine 1-phosphate + H2O => N-Acetyl-D-galactosamine + Phosphate | periplasm | 3.1.3.10 | - | -
UDP-N-acetyl-D-glucosamine pyrophosphohydrolase (periplasm) | H2O + UDP-N-acetyl-D-glucosamine => N-Acetyl-D-glucosamine 1-phosphate + 2 H+ + UMP | periplasm | 3.6.1.45 | ECUMN_0519 | -
N-acetyl-D-glucosamine 1-phosphatase (periplasm) | N-Acetyl-D-glucosamine 1-phosphate + H2O => N-Acetyl-D-glucosamine + Phosphate | periplasm | 3.1.3.10 | - | -
UDPgalactose pyrophosphohydrolase | H2O + UDPgalactose => alpha-D-Galactose 1-phosphate + 2 H+ + UMP | periplasm | 3.6.1.45 | ECUMN_0519 | -
D-galactose 1-phosphatase | alpha-D-Galactose 1-phosphate + H2O => D-Galactose + Phosphate | periplasm | 3.1.3.94 | ECUMN_1184 | -
UDPglucose pyrophosphohydrolase | H2O + UDPglucose => D-Glucose 1-phosphate + 2 H+ + UMP | periplasm | 3.6.1.45, 3.6.1.8, 3.6.1.9 | ECUMN_0519 | -
UDP-D-glucuronate pyrophosphohydrolase (periplasm) | H2O + UDP-D-glucuronate => D-Glucuronate 1-phosphate + 2 H+ + UMP | periplasm | - | ECUMN_0519 | -
Glucuronate 1-phosphate phosphatase (periplasm) | D-Glucuronate 1-phosphate + H2O => D-Glucuronate + Phosphate | periplasm | - | - | -
Uridine hydrolase | H2O + Uridine => D-Ribose + Uracil | cytosol | 3.2.2.3 | ECUMN_2498 or ECUMN_0745 or ECUMN_0031 | -
xylose isomerase | D-Xylose <=> D-Xylulose | cytosol | 5.3.1.5 | ECUMN_4076 | -
xylulokinase | ATP + D-Xylulose => ADP + H+ + D-Xylulose 5-phosphate | cytosol | 2.7.1.17 | ECUMN_0064 or ECUMN_4075 | -
D Tagatose 1 phosphate kinase | ATP + D-Tagatose-1-phosphate => ADP + H+ + D-Tagatose 1,6-biphosphate | cytosol | - | ECUMN_2012 | -
chitobiose-6-phosphate hydrolase | chitobiose-6-phosphate + H2O => N-Acetyl-D-glucosamine 6-phosphate + N-Acetyl-D-glucosamine | cytosol | - | ECUMN_2023 | - Closed in the default model.
2hh24dd hydratase | 2-Hydroxyhepta-2-4-dienedioate + H2O => 2,4-Dihydroxyhept-2-enedioate | cytosol | - | ECUMN_4971 | -
2,4-dihydroxyhept-2-ene-1,7-dioic acid aldolase | 2,4-Dihydroxyhept-2-enedioate => Pyruvate + Succinic semialdehyde | cytosol | 4.1.2, 4.1.2.52 | ECUMN_4969 and ECUMN_2586 | -
D-tartrate dehydratase | D-tartrate => H2O + Oxaloacetate | cytosol | 4.2.1.81 | ECUMN_3093 | -
sucrose hydrolase | H2O + Sucrose => D-Fructose + D-Glucose | cytosol | 2.4.1.10, 2.4.1.4, 2.4.1.9 | ECUMN_2692 | -
L-fucose isomerase | D-Arabinose <=> D-Ribulose | cytosol | 5.3.1.3 | ECUMN_3131 | -
Galactosamine-6-phosphate isomerase | N Acetyl D galactosamine 6 phosphate => D-Tagatose 6-phosphate | cytosol | - | ECUMN_3625 | -
2,3-dehydroadipyl-CoA hydratase | 2,3-dehydroadipyl-CoA + H2O => (3S)-3-Hydroxyadipyl-CoA | cytosol | 4.2.1.17 | fadB or fadJ | -
gamma-glutamyl-gamma aminobutyric acid dehydrogenase | gamma-glutamyl-gamma-butyraldehyde + H2O + NADP+ <=> gamma-glutamyl-gamma aminobutyric acid + 2 H+ + NADPH | cytosol | 1.2.1.- | ECUMN_1606 | -
gamma-glutamyl-gamma-aminobutyric acid hydrolase | gamma-glutamyl-gamma aminobutyric acid + H2O => 4-Aminobutanoate + L-Glutamate | cytosol | 3.5.1.94 | ECUMN_1604 | -
gamma glutamyl putrescine synthase | ATP + L-Glutamate + Putrescine => ADP + gamma-glutamyl-putrescine + H+ + Phosphate | cytosol | 6.3.1.11 | ECUMN_1603 | -
gamma glutamyl putrescine oxidase | gamma-glutamyl-putrescine + H2O + O2 => gamma-glutamyl-gamma-butyraldehyde + Hydrogen peroxide + Ammonium | cytosol | - | ECUMN_1607 | -